Arginine and proline metabolism in an organism or community that the file does not name
Subsystem of Model Exported from COBRA Toolbox (yms-xjtu/gsmmv1), a genome-scale metabolic model of an organism or community that the file does not name. It holds 17 reactions and 7 genes.

reaction | equation | compartment | EC | gene rule | PMID
Spermidine:(acceptor) oxidoreductase | H2O + Spermidine + A <=> 4-Aminobutanal + 1,3-Propanediamine + AH2 | cytosol | 1.5.99.6 | - | -
putrescine:2-oxoglutarate aminotransferase | 2-Oxoglutarate + Putrescine <=> L-Glutamate + 4-Aminobutanal | cytosol | 2.6.1.29 | - | -
L-erythro-4-Hydroxyglutamate:2-oxoglutarate aminotransferase | 2-Oxoglutarate + (2S,4R)-2-amino-4-hydroxypentanedioate <=> L-Glutamate + (2R)-2-hydroxy-4-oxopentanedioate | cytosol | 2.6.1.1 | TX73_RS22440 | -
L-glutamate:L-glutamate-5-semialdehyde aminotransferase (L-ornithine-forming) | L-Glutamate + L-Glutamate5-semialdehyde <=> 2-Oxoglutarate + Ornithine | cytosol | 2.6.1.13 | TX73_RS19330 | -
L-erythro-4-hydroxyglutamate:oxaloacetate aminotransferase | Oxaloacetate + (2S,4R)-2-amino-4-hydroxypentanedioate <=> D-Aspartate + (2R)-2-hydroxy-4-oxopentanedioate | cytosol | 2.6.1.21 | TX73_RS13435 | -
L-proline:(acceptor) oxidoreductase | L-Proline + A <=> 1-Pyrroline-5-carboxylate + AH2 | cytosol | 1.5.5.2 | TX73_RS08115 | -
1-pyrroline-5-carboxylate reductase (NADH-dependent) | NADH + 2 H+ + 1-Pyrroline-5-carboxylate <=> NAD + L-Proline | cytosol | 1.5.1.2 | TX73_RS22630 | -
trans-4-Hydroxy-L-proline:NAD+ 5-oxidoreductase | NAD + trans-4-Hydroxy-L-proline <=> NADH + 2 H+ + 3-Hydroxy-L-1-pyrroline-5-carboxylate | cytosol | 1.5.1.2 | TX73_RS22630 | -
L-1-pyrroline-3-hydroxy-5-carboxylate reductase (NADPH-dependent) | 2 H2O + NADP + 3-Hydroxy-L-1-pyrroline-5-carboxylate <=> NADPH + H+ + (2S,4R)-2-amino-4-hydroxypentanedioate | cytosol | 1.2.1.88 | TX73_RS08115 | -
L-4-hydroxyglutamate semialdehyde dehydrogenase (L-erythro-4-hydroxyglutamate-forming) | H2O + NAD + L-4-Hydroxyglutamatesemialdehyde <=> NADH + 2 H+ + (2S,4R)-2-amino-4-hydroxypentanedioate | cytosol | 1.2.1.88 | TX73_RS08115 | -
L-4-hydroxyglutamate semialdehyde cyclization (spontaneous) | L-4-Hydroxyglutamatesemialdehyde => H2O + H+ + 3-Hydroxy-L-1-pyrroline-5-carboxylate | cytosol | - | - | -
N-acetyl-L-citrulline amidohydrolase | H2O + N-Acetyl-L-citrulline <=> Acetate + Citrulline | cytosol | 3.5.1.16 | - | -
gamma-glutamyl phosphate reductase | NADPH + H+ + L-Glutamyl 5-phosphate => NADP + Phosphate + L-Glutamate5-semialdehyde | cytosol | 1.2.1.41 | TX73_RS00855 | -
L-glutamate-5-semialdehyde dehydrogenase | H2O + NAD + L-Glutamate5-semialdehyde => NADH + 2 H+ + L-Glutamate | cytosol | 1.2.1.88 | TX73_RS08115 | -
L-glutamate-5-semialdehyde cyclization (spontaneous) | L-Glutamate5-semialdehyde => H2O + H+ + 1-Pyrroline-5-carboxylate | cytosol | - | - | -
L-Arginine amidinohydrolase | H2O + L-Arginine => Ornithine + Urea | cytosol | 3.5.3.1 | TX73_RS24575 | -
L-arginine carboxy-lyase (agmatine-forming) | H+ + L-Arginine => CO2 + Agmatine | cytosol | 4.1.1.19 | - | -

Genes: TX73_RS08115, TX73_RS22630, TX73_RS22440, TX73_RS13435, TX73_RS00855, TX73_RS24575, TX73_RS19330